Transport in an organism or community that the file does not name
Subsystem of iMb5G_B1 (SBRG/bigg_models_data), a genome-scale metabolic model of an organism or community that the file does not name. It holds 10 reactions.

1. ch4 transport from e to p (CH4tep)
   methane [extracellular] -> methane [periplasm]

2. o2 transport from e to p (O2tep)
   oxygen [extracellular] -> oxygen [periplasm]

3. o2 transport from e to c (O2tec)
   oxygen [extracellular] <-> oxygen [cytoplasm]

4. h2o transport from p to e (H2Otpe)
   H2O [periplasm] <-> H2O [extracellular]

5. h2o transport from c to p (H2Otcp)
   H2O [cytoplasm] <-> H2O [periplasm]

6. fe2 transport from e to c (Fe2tec)
   H2O [cytoplasm] + ATP [cytoplasm] + Fe2+ [extracellular] -> H+ [cytoplasm] + phosphate [cytoplasm] + ADP [cytoplasm] + Fe2+ [cytoplasm]

7. ca2 transport from e to c (Ca2tec), EC 3.6.3.14
   H2O [cytoplasm] + ATP [cytoplasm] + Ca+2 [extracellular] -> phosphate [cytoplasm] + ADP [cytoplasm] + Ca+2 [cytoplasm]

8. mg2 transport from e to c (Mg2tec), EC 3.6.3.14
   H2O [cytoplasm] + ATP [cytoplasm] + Mg2+ [extracellular] -> phosphate [cytoplasm] + ADP [cytoplasm] + Mg2+ [cytoplasm]

9. cu2 transport from e to c (Cu2tec)
   H2O [cytoplasm] + ATP [cytoplasm] + copper [extracellular] -> H+ [cytoplasm] + phosphate [cytoplasm] + ADP [cytoplasm] + copper [cytoplasm]

10. no3 transport from e to c (No3tec), EC 3.6.3.26
   H2O [cytoplasm] + ATP [cytoplasm] + nitrate [extracellular] -> H+ [cytoplasm] + phosphate [cytoplasm] + ADP [cytoplasm] + nitrate [cytoplasm]